A KEGG organism pathway
Organism: Dehalococcoides mccartyi CG5 (Prokaryotes > Bacteria > Chloroflexota > Dehalococcoides)
Projected from a reference pathway through KEGG orthologs, so not all of it need apply to this organism.

Reaction sequence 1:
1) L-Serine <=> O-Acetyl-L-serine. L-Serine + Acetyl-CoA <=> O-Acetyl-L-serine + CoA (R00586, EC 2.3.1.30). Catalysed by serine O-acetyltransferase: X794_07205.
2) O-Acetyl-L-serine + Hydrogen sulfide => L-Cysteine. O-Acetyl-L-serine + Hydrogen sulfide <=> L-Cysteine + Acetate (R00897, EC 2.5.1.47). Catalysed by cysteine synthase: X794_04780.

Reaction sequence 2 (genes listed for only part of it):
1) L-Methionine => S-Adenosyl-L-methionine. Orthophosphate + Diphosphate + S-Adenosyl-L-methionine <=> ATP + L-Methionine + H2O (R00177, EC 2.5.1.6). Catalysed by S-adenosylmethionine synthetase: X794_01975.
2) S-Adenosyl-L-methionine => S-Adenosyl-L-homocysteine. S-Adenosyl-L-methionine + DNA cytosine <=> S-Adenosyl-L-homocysteine + 5-Methylcytosine in DNA (R04858, EC 2.1.1.37). Catalysed by DNA (cytosine-5)-methyltransferase 1: X794_00395.
3) S-Adenosyl-L-homocysteine => L-Homocysteine. S-Adenosyl-L-homocysteine + H2O <=> Adenosine + L-Homocysteine (R00192, EC 3.13.2.1). Catalysed by adenosylhomocysteinase: X794_01980.
4) L-Serine + L-Homocysteine => L-Cystathionine. Reaction R01290. No gene is listed for this step.

Further reactions:
- 5'-Methylthioadenosine => S-Methyl-5-thio-D-ribose 1-phosphate. 5'-Methylthioadenosine + Orthophosphate <=> Adenine + S-Methyl-5-thio-D-ribose 1-phosphate (R01402, EC 2.4.2.28). Catalysed by 5'-methylthioadenosine phosphorylase: X794_02000.
- S-Methyl-5-thio-D-ribose 1-phosphate <=> S-Methyl-5-thio-D-ribulose 1-phosphate (R04420, EC 5.3.1.23). Catalysed by methylthioribose-1-phosphate isomerase: mtnA (X794_02005).
- 2-Hydroxy-3-keto-5-methylthiopentenyl-1-phosphate => 1,2-Dihydroxy-5-(methylthio)pent-1-en-3-one. 2-Hydroxy-3-keto-5-methylthiopentenyl-1-phosphate + H2O <=> 1,2-Dihydroxy-5-(methylthio)pent-1-en-3-one + Orthophosphate (R07394, EC 3.1.3.87). Catalysed by 2-hydroxy-3-keto-5-methylthiopentenyl-1-phosphate phosphatase: X794_03020.
- L-Aspartate => 4-Phospho-L-aspartate. ATP + L-Aspartate <=> ADP + 4-Phospho-L-aspartate (R00480, EC 2.7.2.4). Catalysed by aspartate kinase: X794_07425.
- 4-Phospho-L-aspartate => L-Aspartate 4-semialdehyde. L-Aspartate 4-semialdehyde + Orthophosphate + NADP+ <=> 4-Phospho-L-aspartate + NADPH + H+ (R02291, EC 1.2.1.11). Catalysed by aspartate-semialdehyde dehydrogenase: X794_04220.
- L-Aspartate 4-semialdehyde <=> L-Homoserine. L-Homoserine + NAD+ <=> L-Aspartate 4-semialdehyde + NADH + H+ (R01773, EC 1.1.1.3). Catalysed by homoserine dehydrogenase: X794_05020.
- L-Aspartate 4-semialdehyde <=> L-Homoserine. L-Homoserine + NADP+ <=> L-Aspartate 4-semialdehyde + NADPH + H+ (R01775, EC 1.1.1.3). Catalysed by homoserine dehydrogenase: X794_05020.
- L-Aspartate 4-semialdehyde => L-Homocysteine. Hydrogen sulfide + L-Aspartate 4-semialdehyde + 2 Reduced ferredoxin + 2 H+ <=> L-Homocysteine + H2O + 2 Oxidized ferredoxin (R12505, EC 2.8.1.16). Catalysed by L-aspartate semialdehyde sulfurtransferase: X794_03960; L-aspartate semialdehyde sulfurtransferase ferredoxin: X794_03955.
- 2-Oxobutanoate <=> (S)-2-Aminobutanoate. (S)-2-Aminobutanoate + 2-Oxoglutarate <=> 2-Oxobutanoate + L-Glutamate (R10991, EC 2.6.1.42). Catalysed by branched-chain amino acid aminotransferase: X794_00045.
- 3-Phosphonooxypyruvate <=> 3-Phospho-D-glycerate. 3-Phospho-D-glycerate + NAD+ <=> 3-Phosphonooxypyruvate + NADH + H+ (R01513, EC 1.1.1.95). Catalysed by D-3-phosphoglycerate dehydrogenase / 2-oxoglutarate reductase: X794_02405.
- O-Phospho-L-serine => L-Cysteine. O-Phospho-L-serine + Hydrogen sulfide <=> L-Cysteine + Orthophosphate (R07274, EC 2.5.1.47). Catalysed by cysteine synthase: X794_04780.
- (2R)-3-Sulfolactate <=> 3-Sulfopyruvate. (2R)-3-Sulfolactate + NAD+ <=> 3-Sulfopyruvate + NADH + H+ (R07136, EC 1.1.1.37). Catalysed by malate dehydrogenase: X794_01680.

Name of this pathway: Cysteine and methionine metabolism - Dehalococcoides mccartyi CG5
KEGG pathway dmz00270
Class: Metabolism > Amino acid metabolism

Cysteine and methionine are sulfur-containing amino acids. Cysteine is synthesized from serine through different pathways in different organism groups. In bacteria and plants, cysteine is converted from serine (via acetylserine) by transfer of hydrogen sulfide. In animals, methionine-derived homocysteine is used as sulfur source and its condensation product with serine (cystathionine) is converted to cysteine. Cysteine is metabolized to pyruvate in multiple routes. Methionine is an essential amino acid, which animals cannot synthesize. In bacteria and plants, methionine is synthesized from aspartate. S-Adenosylmethionine (SAM), synthesized from methionine and ATP, is a methyl group donor in many important transfer reactions including DNA methylation for regulation of gene expression. SAM may also be used to regenerate methionine in the methionine salvage pathway.

Modules complete in this genome:
- Cysteine biosynthesis, serine => cysteine (M00021)
